Glutathione metabolism in Verrucosispora maris (strain AB-18-032)
Subsystem of Path2Models BMID000000140965, a genome-scale metabolic model of Verrucosispora maris (strain AB-18-032). It holds 14 reactions and 26 genes.
The model assigns no subsystems; reactions are grouped by the KEGG pathway of their KEGG reaction, so a group may be only a fragment of its pathway. Arrows are two-way because the pipeline did not curate directions.

- CO(2) + D-ribulose 5-phosphate(2-) + NADPH <-> 6-phosphonatooxy-D-gluconate + NADP(+) in the intracellular. 6-phospho-D-gluconate:NADP+ 2-oxidoreductase (decarboxylating) (EC 1.1.1.-, 1.1.1.44), encoded by VAB18032_04480 or VAB18032_28291 or MetaCyc_GI1P_4740_MONOMER.
- H(+) + 6-phospho-2-dehydro-D-gluconate(3-) + NADPH <-> 6-phosphonatooxy-D-gluconate + NADP(+) in the intracellular. 6-phospho-D-gluconate:NADP+ 2-oxidoreductase (EC 1.1.1.43), encoded by MetaCyc_GI1P_2425_MONOMER.
- H(+) + 6-O-phosphono-D-glucono-1,5-lactone + NADPH <-> NADP(+) + beta-D-glucose 6-phosphate(2-) in the intracellular. D-glucose-6-phosphate:NADP+ 1-oxidoreductase (EC 1.1.1.49), encoded by VAB18032_24120 or VAB18032_25985 or MetaCyc_GI1P_3928_MONOMER or MetaCyc_GI1P_4303_MONOMER or MetaCyc_GI1P_4302_MONOMER.
- CO(2) + 2-oxoglutarate + NADPH <-> NADP(+) + isocitrate(3-) in the intracellular. Isocitrate:NADP+ oxidoreductase (decarboxylating) (EC 1.1.1.42), encoded by VAB18032_00465.
- H2O + R-S-Cysteinylglycine <-> S-alkyl-L-cysteine + glycine in the intracellular. R04951 (EC 3.4.11.1, 3.4.11.2, 3.4.11.23, 3.4.13.-), encoded by VAB18032_28471 or VAB18032_28706 or VAB18032_08090 or VAB18032_27381.
- H2O + L-cysteinylglycine <-> glycine + L-cysteine zwitterion in the intracellular. L-cysteinylglycine dipeptidase (EC 3.4.11.1, 3.4.11.2, 3.4.11.23, 3.4.13.-, 3.4.13.18, 3.4.13.3), encoded by VAB18032_28471 or VAB18032_28706 or VAB18032_08090 or VAB18032_27381.
- H(+) + L-gamma-glutamyl-L-cysteinate(1-) + ADP + phosphate <-> ATP + L-cysteine zwitterion + L-glutamate in the intracellular. L-glutamate:L-cysteine gamma-ligase (ADP-forming) (EC 6.3.2.2), encoded by VAB18032_23570 or MetaCyc_GI1P_3818_MONOMER or MetaCyc_GI1P_4005_MONOMER or MetaCyc_GI1P_5055_MONOMER or MetaCyc_GI1P_5844_MONOMER.
- 2 H2O + ATP + 5-oxo-L-prolinate <-> H(+) + ADP + L-glutamate + phosphate in the intracellular. 5-oxo-L-proline amidohydrolase (ATP-hydrolysing) (EC 3.5.2.9), encoded by MetaCyc_GI1P_2673_MONOMER or MetaCyc_GI1P_2679_MONOMER.
- H(+) + glutathione + ADP + phosphate <-> glycine + ATP + L-gamma-glutamyl-L-cysteinate(1-) in the intracellular. gamma-L-glutamyl-L-cysteine:glycine ligase (ADP-forming) (EC 6.3.2.3), encoded by MetaCyc_GI1P_968_MONOMER.
- H(+) + glutathionylspermidinium(2+) + ADP + phosphate <-> spermidine(3+) + ATP + glutathione in the intracellular. gamma-L-glutamyl-L-cysteinyl-glycine:spermidine ligase (ADP-forming) (EC 6.3.1.8, 6.3.1.9), encoded by MetaCyc_GI1P_5480_MONOMER.
- hydrogen peroxide + 2 glutathione <-> glutathione disulfide(2-) + 2 H2O in the intracellular. glutathione:hydrogen-peroxide oxidoreductase (EC 1.11.1.9), encoded by VAB18032_27011.
- H(+) + an L-amino acid + glutathione <-> 5-L-glutamyl amino acid + L-cysteinylglycine in the intracellular. glutathione:L-amino-acid 5-glutamyltransferase (EC 2.3.2.2), no gene assigned.
- H(+) + an L-amino acid + 5-oxo-L-prolinate <-> 5-L-glutamyl amino acid in the intracellular. (5-L-Glutamyl)-L-amino-acid 5-glutamyltransferase (cyclizing) (EC 2.3.2.4), no gene assigned.
- H(+) + 5'-S-methyl-5'-thioadenosine + spermine(4+) <-> spermidine(3+) + S-adenosylmethioninaminium in the intracellular. S-adenosylmethioninamine:spermidine 3-aminopropyltransferase (EC 2.5.1.16, 2.5.1.22), encoded by MetaCyc_GI1P_1686_MONOMER or MetaCyc_GI1P_5852_MONOMER.